Starch and sucrose metabolism in Ilumatobacter coccineus
Subsystem of 467094.0 (lanl/friendlyNets), a genome-scale metabolic model of Ilumatobacter coccineus. It holds 6 reactions and 4 genes.
The model file names no subsystems; reactions are grouped by the subsystem or pathway that their identifiers have in BiGG, VMH, KEGG or MetaCyc, so a group may be only a fragment of its pathway.

reaction | equation | compartment | EC | gene rule | PMID
maltose glucohydrolase | H2O + Maltose -> 2 D-Glucose | cytosol | 3.2.1.20 | PIE33081.1 | -
Amylomaltase (maltotetraose) | Maltose + Maltotetraose <-> D-Glucose + Maltopentaose | cytosol | 2.4.1.25, 2.4.1.8, 3.2.1.20 | PIE31399.1 | -
Maltose:phosphate 1-beta-D-glucosyltransferase | Phosphate + Maltose <-> beta-D-Glucose 1-phosphate + D-Glucose | cytosol | 2.4.1.8 | PIE31654.1 | -
Amylomaltase (maltopentaose) | Maltose + Maltopentaose <-> Maltohexaose + D-Glucose | cytosol | 2.4.1.25, 2.4.1.8, 3.2.1.20 | PIE31399.1 | -
Amylomaltase (maltotriose) | Amylotriose + Maltose <-> D-Glucose + Maltotetraose | cytosol | 2.4.1.25, 2.4.1.8, 3.2.1.20 | PIE31399.1 | -
Trehalose-6-phosphate phosphohydrolase | Trehalose 6-phosphate + H2O -> TRHL + Phosphate | cytosol | 3.1.3.12 | PIE34440.1 | -

Genes: PIE33081.1, PIE31399.1, PIE31654.1, PIE34440.1